Cardiolipin Biosynthesis CL(i-12:0/i-14:0/17:0/a-21:0) (SMP0500875)

Organism: Mus musculus
Category: Metabolite Pathway / Metabolic

Summary
Cardiolipin (CL) is an important component of the inner mitochondrial membrane where it constitutes about 20% of the total lipid composition. It is essential for the optimal function of numerous enzymes that are involved in mitochondrial energy metabolism (Wikipedia). Cardiolipin biosynthesis occurs mainly in the mitochondria, but there also exists an alternative synthesis route for CDP-diacylglycerol that takes place in the endoplasmic reticulum. This second route may supplement this pathway. All membrane-localized enzymes are coloured dark green in the image. First, dihydroxyacetone phosphate (or glycerone phosphate) from glycolysis is used by the cytosolic enzyme glycerol-3-phosphate dehydrogenase [NAD(+)] to synthesize sn-glycerol 3-phosphate. Second, the mitochondrial outer membrane enzyme glycerol-3-phosphate acyltransferase esterifies an acyl-group to the sn-1 position of sn-glycerol 3-phosphate to form 1-acyl-sn-glycerol 3-phosphate (lysophosphatidic acid or LPA). Third, the enzyme 1-acyl-sn-glycerol-3-phosphate acyltransferase converts LPA into phosphatidic acid (PA or 1,2-diacyl-sn-glycerol 3-phosphate) by esterifying an acyl-group to the sn-2 position of the glycerol backbone. PA is then transferred to the inner mitochondrial membrane to continue cardiolipin synthesis. Fourth, magnesium-dependent phosphatidate cytidylyltransferase catalyzes the conversion of PA into CDP-diacylglycerol. Fifth, CDP-diacylglycerol--glycerol-3-phosphate 3-phosphatidyltransferase synthesizes phosphatidylglycerophosphate (PGP). Sixth, phosphatidylglycerophosphatase and protein-tyrosine phosphatase dephosphorylates PGP to form phosphatidylglycerol (PG). Last, cardiolipin synthase catalyzes the synthesis of cardiolipin by transferring a phosphatidyl group from a second CDP-diacylglycerol to PG. It requires a divalent metal cation cofactor.

Reactions among these elements
1. Dihydroxyacetone phosphate + NADH => Glycerol 3-phosphate + NAD; catalysed by Glycerol-3-phosphate dehydrogenase [NAD(+)], cytoplasmic (Gpd1)
2. Isododecanoyl-CoA + Glycerol 3-phosphate => Coenzyme A + LysoPA(i-12:0/0:0); catalysed by Glycerol-3-phosphate acyltransferase
3. LysoPA(i-12:0/0:0) + Isotetradecanoyl-CoA => PA(i-12:0/i-14:0) + Coenzyme A; catalysed by 1-Acyl-sn-glycerol-3-phosphate acyltransferase epsilon
4. Cytidine triphosphate + PA(i-12:0/i-14:0) => Pyrophosphate + CDP-DG(i-12:0/i-14:0); catalysed by Phosphatidate cytidylyltransferase 2
5. CDP-DG(i-12:0/i-14:0) + Glycerol 3-phosphate => PGP(i-12:0/i-14:0) + Cytidine monophosphate; catalysed by CDP-diacylglycerol--glycerol-3-phosphate 3-phosphatidyltransferase, mitochondrial

Proteins
Glycerol-3-phosphate dehydrogenase [NAD(+)], cytoplasmic (Gpd1, P13707); Glycerol-3-phosphate dehydrogenase [NAD(+)], cytoplasmic (Gpd1, Q5DTS5); 1-Acyl-sn-glycerol-3-phosphate acyltransferase epsilon (Agpat5, Q9D1E8); 1-acyl-sn-glycerol-3-phosphate acyltransferase epsilon (Agpat5, Q8CGN6); Phosphatidate cytidylyltransferase 2 (Cds2, Q99L43); Phosphatidate cytidylyltransferase 2 (Cds2, Q6NSU1); CDP-diacylglycerol--glycerol-3-phosphate 3-phosphatidyltransferase, mitochondrial (Pgs1, Q8BHF7); CDP-diacylglycerol--glycerol-3-phosphate 3-phosphatidyltransferase, mitochondrial (Pgs1, Q8R4R7); Phosphatidylglycerophosphatase and protein-tyrosine phosphatase 1 (Ptpmt1, Q66GT5); Phosphatidylglycerophosphatase and protein-tyrosine phosphatase 1 (Ptpmt1, Q9D622); Glycerol-3-phosphate acyltransferase; Cardiolipin synthase

Genes in the diagram
Gpam, Crls1

Metabolites
CDP-DG(i-12:0/i-14:0); Coenzyme A; Cytidine monophosphate; Cytidine triphosphate; Dihydroxyacetone phosphate; Glycerol 3-phosphate; Hydrogen Ion; Isododecanoyl-CoA; Isotetradecanoyl-CoA; LysoPA(i-12:0/0:0); NAD; NADH; PA(i-12:0/i-14:0); PG(16:0/16:0); PGP(i-12:0/i-14:0); Phosphate; Pyrophosphate; Water

References
PMID 3027100, PMID 3755721, PMID 3015943, PMID 1721057, PMID 16682971, PMID 16141072